De Novo Triacylglycerol Biosynthesis TG(a-21:0/12:0/i-22:0) (SMP0106681, PW107722)

Organism: Rattus norvegicus
Category: Metabolic

Reactions and transport
1. NADH + Dihydroxyacetone phosphate + Hydrogen Ion => NAD + Glycerol 3-phosphate; catalyst: Glycerol-3-phosphate dehydrogenase [NAD(+)], cytoplasmic (Gpd1l)
2. Anteisoheneicosanoyl-CoA + Glycerol 3-phosphate => Coenzyme A + LPA(a-21:0/0:0); catalyst: Glycerol-3-phosphate acyltransferase 2, mitochondrial (Gpat2)
3. Transport: LPA(a-21:0/0:0) [Mitochondrial Outer Membrane] => LPA(a-21:0/0:0) [Endoplasmic Reticulum Membrane]
4. Lauroyl-CoA + LPA(a-21:0/0:0) => Coenzyme A + PA(a-21:0/12:0); catalyst: 1-acylglycerol-3-phosphate O-acyltransferase 1
5. PA(a-21:0/12:0) + Water => DG(a-21:0/12:0/0:0) + Phosphate; catalyst: Lipin 2
6. DG(a-21:0/12:0/0:0) + Isodocosanoyl-CoA => Coenzyme A + TG(a-21:0/12:0/i-22:0); catalyst: Diacylglycerol O-acyltransferase (Dgat1)

Linked pathways
Glycolysis via Dihydroxyacetone phosphate

Proteins
Glycerol-3-phosphate dehydrogenase [NAD(+)] (Gpd1l, D3ZAP9); Glycerol-3-phosphate acyltransferase 2, mitochondrial (Gpat2, D3ZI76); 1-acylglycerol-3-phosphate O-acyltransferase 1; Lipin 2; Diacylglycerol O-acyltransferase 1 (Dgat1, Q9ERM3)

Metabolites
Anteisoheneicosanoyl-CoA; Coenzyme A; DG(a-21:0/12:0/0:0); Dihydroxyacetone phosphate; Glycerol 3-phosphate; Hydrogen Ion; Isodocosanoyl-CoA; LPA(a-21:0/0:0); Lauroyl-CoA; NAD; NADH; PA(a-21:0/12:0); Phosphate; TG(a-21:0/12:0/i-22:0); Water

Description
A triglyceride (TG, triacylglycerol, TAG, or triacylglyceride) is an ester derived from glycerol and three fatty acids. Triglycerides are the main constituents of body fat in humans and other animals, as well as vegetable fat. They are also present in the blood to enable the bidirectional transference of adipose fat and blood glucose from the liver, and are a major component of human skin oils (Wikipedia). De novo biosynthesis of triglycerides is also known as the phosphatidic acid pathway, and it is mainly associated with the liver and adipose tissue. All membrane-localized enzymes are coloured dark green in the image. First, dihydroxyacetone phosphate (or glycerone phosphate) from glycolysis is used by the cytosolic enzyme glycerol-3-phosphate dehydrogenase [NAD(+)] to synthesize sn-glycerol 3-phosphate. Second, the mitochondrial outer membrane enzyme glycerol-3-phosphate acyltransferase esterifies an acyl-group to the sn-1 position of sn-glycerol 3-phosphate to form 1-acyl-sn-glycerol 3-phosphate (lysophosphatidic acid or LPA). The next three steps are localized to the endoplasmic reticulum membrane. The enzyme 1-acyl-sn-glycerol-3-phosphate acyltransferase converts LPA into phosphatidic acid (1,2-diacyl-sn-glycerol 3-phosphate) by esterifying an acyl-group to the sn-2 position of the glycerol backbone. Next, magnesium-dependent phosphatidate phosphatase catalyzes the conversion of phosphatidic acid into diacylglycerol. Last, the enzyme diacylglycerol O-acyltransferase synthesizes triacylglycerol from diacylglycerol and a fatty acyl-CoA.